One subsystem of GCA_001729785.1 (dienerlab/2026_strain_course), a genome-scale metabolic model of an organism or community that the file does not name: 6 reactions and 7 genes.

1. chorismate pyruvate-lyase (amino-accepting; anthranilate-forming), EC 4.1.3.27
   NH3 + Chorismate → H2O + H+ + Pyruvate + Anthranilate  (cytosol)
   Genes: (CP017183_1_2396 or CP017183_1_2549) and (CP017183_1_2397 or CP017183_1_3964)

2. N-(5-Phospho-D-ribosyl)anthranilate:pyrophosphate phosphoribosyl-transferase, EC 2.4.2.18
   PRPP + Anthranilate → PPi + H+ + N-5-phosphoribosyl-anthranilate  (cytosol)
   Genes: CP017183_1_2397

3. N-(5-Phospho-beta-D-ribosyl)anthranilate ketol-isomerase, EC 5.3.1.24
   N-5-phosphoribosyl-anthranilate ⇌ 1-(2-carboxyphenylamino)-1-deoxyribulose 5-phosphate  (cytosol)
   Genes: CP017183_1_2398

4. 1-(2-Carboxyphenylamino)-1-deoxy-D-ribulose-5-phosphate carboxy-lyase(cyclizing), EC 4.1.1.48
   H+ + 1-(2-carboxyphenylamino)-1-deoxyribulose 5-phosphate → H2O + CO2 + Indoleglycerol phosphate  (cytosol)
   Genes: CP017183_1_2398

5. L-serine hydro-lyase [adding 1-C-(indol-3-yl)glycerol 3-phosphate; L-tryptophan and glyceraldehyde-3-phosphate-forming], EC 4.2.1.20
   L-Serine + Indoleglycerol phosphate → H2O + L-Tryptophan + Glyceraldehyde3-phosphate  (cytosol)
   Genes: CP017183_1_2399 and CP017183_1_2400

6. Chorismate pyruvate-lyase (amino-accepting), EC 4.1.3.27
   L-Glutamine + Chorismate → H+ + Pyruvate + L-Glutamate + Anthranilate  (cytosol)
   Genes: (CP017183_1_2396 or CP017183_1_2549) and (CP017183_1_2397 or CP017183_1_3964)

Genes: CP017183_1_2396, CP017183_1_2549, CP017183_1_2397, CP017183_1_3964, CP017183_1_2399, CP017183_1_2400, CP017183_1_2398

Subsystem: L-tryptophan biosynthesis